AGORA2 Staphylococcus aureus M0154: Exchange/demand reaction
Organism: Staphylococcus aureus M0154
177 reactions and 112 genes.

1. Demand for ATP, Cytosolic (DM_atp_c_)
   ATP + H2O -> ADP + H+ + phosphate  (cytosol)

2. DNA replication (dreplication)
   -> DNA replication  (cytosol)
   Genes: UG7_RS13975 and UG7_RS04240 and UG7_RS16365 and UG7_RS14685 and UG7_RS15365 and UG7_RS16275 and UG7_RS08110 and UG7_RS14165 and unknown gene and UG7_RS10385 and UG7_RS14080 and UG7_RS04235 and (UG7_RS12195 or UG7_RS05080 or UG7_RS09805) and UG7_RS10220 and unknown gene and UG7_RS14690 and UG7_RS15810 and UG7_RS15690 and UG7_RS15360 and UG7_RS08135 and UG7_RS08115 and UG7_RS15255 and UG7_RS08130

3. Protein biosynthesis (pbiosynthesis)
   -> Protein biosynthesis  (cytosol)
   Genes: UG7_RS14280 and UG7_RS08105 and unknown gene and UG7_RS16030 and UG7_RS13545 and UG7_RS16255 and UG7_RS16640 and UG7_RS16445 and UG7_RS13880 and UG7_RS04220 and UG7_RS14195 and UG7_RS10510 and UG7_RS13600 and UG7_RS05800 and UG7_RS05675 and UG7_RS12905 and UG7_RS05835 and UG7_RS05780 and (UG7_RS15635 or UG7_RS14595 or UG7_RS17910) and UG7_RS14100 and UG7_RS08180 and UG7_RS16110 and UG7_RS05790 and UG7_RS15165 and unknown gene and UG7_RS13595 and UG7_RS09800 and UG7_RS16180 and UG7_RS05750 and UG7_RS14115 and UG7_RS08150 and UG7_RS04215 and UG7_RS10670 and UG7_RS10760 and UG7_RS16250 and UG7_RS16270 and UG7_RS05740 and UG7_RS05755 and UG7_RS05775 and UG7_RS05670 and UG7_RS05720 and UG7_RS10725 and UG7_RS15805 and UG7_RS05815 and UG7_RS05785 and UG7_RS10680 and UG7_RS05840 and UG7_RS05195 and UG7_RS15970 and UG7_RS13990 and UG7_RS05825 and UG7_RS14030 and UG7_RS16025 and UG7_RS10755 and UG7_RS05745 and UG7_RS05765 and UG7_RS05795 and UG7_RS05810 and UG7_RS11060 and (UG7_RS14600 or UG7_RS05770) and UG7_RS09810 and UG7_RS05830 and UG7_RS05805 and UG7_RS05710 and unknown gene and UG7_RS16100 and UG7_RS05700 and UG7_RS16495 and UG7_RS05715 and (UG7_RS0103405 or UG7_RS10550) and UG7_RS10730 and UG7_RS05820 and UG7_RS04210 and UG7_RS15755 and UG7_RS10415 and UG7_RS10720 and UG7_RS05760

4. RNA transcription (rtranscription)
   -> RNA transcription  (cytosol)
   Genes: UG7_RS10745 and UG7_RS08205 and UG7_RS14075 and unknown gene and UG7_RS15685 and UG7_RS10740 and UG7_RS14245 and UG7_RS05705 and UG7_RS08210 and UG7_RS14110 and unknown gene and UG7_RS15180 and UG7_RS08100

Boundary reactions, cytosol, leaves the system: 4-Hydroxy-benzyl alcohol; 5-deoxyribose; 5-Methylthio-D-ribose; S-Adenosyl-4-methylthio-2-oxobutanoate; Hydroquinone; Sodium; Biotin; 5-Deoxyadenosine; teichuronic acid (GlcA + GalNac, 45 repeating unit).

Boundary reactions, cytosol, both ways: 4,5-dihydroxy-2,3-pentanedione; Produced biomass; Peptidoglycan polymer (n-1 subunits); Sulfur.

Boundary reactions, extracellular space, both ways: 2-Oxobutanoate; 5-Aminosalicylic Acid (Mesalamine); Acetate; N-Acetyl-5-Aminosalicylic Acid; Acetaldehyde; N-acetyl-D-glucosamine; N-Acetylisoniazid; N-acetylneuraminate; (R)-Acetoin; Adenine; Adenosine; Adenosylcobalamin; 2-Oxoglutarate; D-alanine; L-alanine; L-alanyl-L-aspartate; L-alanyl-L-glutamine; L-alanyl-L-glutamate; L-alanylglycine; L-alanyl-L-histidine; L-alanyl-L-leucine; L-alanyl-L-threonine; L-arabinose; Arbutin; L-arginine; Arsenobetaine; arsenite; arsenate; L-aspartate; Biotin; benzoate; Benzamide; calcium(2+); Cob(I)alamin; Cadmium; L-cysteinylglycine; Choline; Choline sulfate; Citrate; Chloride; Carbon dioxide; Co2+; L-Carnitine; crotonobetaine; Cu2+; L-cysteine; Cytidine; 2-deoxyadenosine; Deoxycytidine; Gemcitabine; 2,2-Difluorodeoxyuridine; Deoxyguanosine; Diacetyl; Deoxyinosine; 2-deoxy-D-ribose; Deoxyuridine; Ethanol; formaldehyde; Fe2+; Fe3+; Ferrichrome; Folate; Formate; D-Fructose; L-Fucose 1-phosphate; D-Glucose 6-phosphate; D-Galactose; galactitol; D-Glucosamine; gamma-butyrobetaine; D-glucose; D-gluconate; L-glutamine; L-glutamate; Glycine; Glycyl-L-asparagine; Glycyl-L-aspartate; glycine betaine; Glycerol; Glycerol 3-phosphate; Gly-Cys; Glycyl-L-glutamine; Glycyl-L-glutamate; Glycylleucine; Glycyl-L-methionine; Glycylphenylalanine; Glycylproline; Glycyl-L-tyrosine; proton; Water; Hydrogen sulfide; Hg2+; L-histidine; L-isoleucine; Inosine; Isoniazid; potassium; D-lactate; L-lactate; Lactose; L-leucine; L-lysine; L-malate; Maltose; Maltohexaose; maltotriose; D-Mannose; D-Mannose 6-phosphate; methanol; D-Methionine; L-methionine; L-methionyl-L-alanine; L-methionine-R-sulfoxide; L-Methionine Sulfoxide; magnesium; Mn2+; D-Mannitol; Menaquinone 7; Menaquinone 8; Sodium; Nicotinate; Nicotinamide; Ammonium; nickel; Nitrite; Nitrate; O2; Ornithine; Lead; Protoheme; hydrogenphosphate; Pimelate; (R)-Pantothenate; Diphosphate; L-proline; Putrescine; R406; R788 (Fostamatinib); D-ribose; Riboflavin; Salicin; D-glucitol; D-serine; L-serine; Siroheme; sulfate; Spermidine; Succinate; Sucrose; Thiamin.

Boundary reactions, extracellular space, both ways: Thymidine; trimethylamine; Trimethylamine N-oxide; Trehalose; uracil; Urea; Uridine; L-valine; Xanthine; Zinc.

Genes: UG7_RS13975, UG7_RS04240, UG7_RS16365, UG7_RS14685, UG7_RS15365, UG7_RS16275, UG7_RS08110, UG7_RS14165, UG7_RS10385, UG7_RS14080, UG7_RS04235, UG7_RS12195, UG7_RS05080, UG7_RS09805, UG7_RS10220, UG7_RS14690, UG7_RS15810, UG7_RS15690, UG7_RS15360, UG7_RS08135, UG7_RS08115, UG7_RS15255, UG7_RS08130, UG7_RS14280, UG7_RS08105, UG7_RS16030, UG7_RS13545, UG7_RS16255, UG7_RS16640, UG7_RS16445, UG7_RS13880, UG7_RS04220, UG7_RS14195, UG7_RS10510, UG7_RS13600, UG7_RS05800, UG7_RS05675, UG7_RS12905, UG7_RS05835, UG7_RS05780, UG7_RS15635, UG7_RS14595, UG7_RS17910, UG7_RS14100, UG7_RS08180, UG7_RS16110, UG7_RS05790, UG7_RS15165, UG7_RS13595, UG7_RS09800, UG7_RS16180, UG7_RS05750, UG7_RS14115, UG7_RS08150, UG7_RS04215, UG7_RS10670, UG7_RS10760, UG7_RS16250, UG7_RS16270, UG7_RS05740, UG7_RS05755, UG7_RS05775, UG7_RS05670, UG7_RS05720, UG7_RS10725, UG7_RS15805, UG7_RS05815, UG7_RS05785, UG7_RS10680, UG7_RS05840, UG7_RS05195, UG7_RS15970, UG7_RS13990, UG7_RS05825, UG7_RS14030, UG7_RS16025, UG7_RS10755, UG7_RS05745, UG7_RS05765, UG7_RS05795, UG7_RS05810, UG7_RS11060, UG7_RS14600, UG7_RS05770, UG7_RS09810, UG7_RS05830, UG7_RS05805, UG7_RS05710, UG7_RS16100, UG7_RS05700, UG7_RS16495, UG7_RS05715, UG7_RS0103405, UG7_RS10550, UG7_RS10730, UG7_RS05820, UG7_RS04210, UG7_RS15755, UG7_RS10415, UG7_RS10720, UG7_RS05760, UG7_RS10745, UG7_RS08205, UG7_RS14075, UG7_RS15685, UG7_RS10740, UG7_RS14245, UG7_RS05705, UG7_RS08210, UG7_RS14110, UG7_RS15180, UG7_RS08100